Alternate Carbon and Nitrogen source, D Amino acids Metabolism in an organism or community that the file does not name
Subsystem of SRR9219851.asm1 (Gibbons-Lab/2021_microbiome_course_data), a genome-scale metabolic model of an organism or community that the file does not name. It holds 9 reactions and 2 genes.
The model file names no subsystems; reactions are grouped by the subsystem or pathway that their identifiers have in BiGG, VMH, KEGG or MetaCyc, so a group may be only a fragment of its pathway.

1. D Amino acid dehydrogenase  val D
   FAD + H2O + D Valine + 2 H+ => 3-Methyl-2-oxobutanoate + FADH2 + Ammonium  (cytosol)
   Genes: k141_189_4

2. D Amino acid dehydrogenase  arg D
   D-Arginine + FAD + H2O => 2-Oxoarginine + FADH2 + Ammonium  (cytosol)
   Genes: k141_189_4

3. D Amino acid dehydrogenase  orn D
   FAD + H2O + D-Ornithine => 5-Amino-2-oxopentanoate + FADH2 + Ammonium  (cytosol)
   Genes: k141_189_4

4. D Amino acid dehydrogenase  pro D
   FAD + D-Proline => 1-Pyrroline-2-carboxylate + FADH2  (cytosol)
   Genes: k141_189_4

5. Delta1 piperideine 2 carboxylate reductase
   1-Pyrroline-2-carboxylate + 2 H+ + NADPH => NADP+ + L-Proline  (cytosol)

6. D Amino acid dehydrogenase  ser D
   FAD + H2O + D-Serine => FADH2 + Hydroxypyruvate + Ammonium  (cytosol)
   Genes: k141_189_4

7. Cysteine racemase
   L-Cysteine <=> D-Cysteine  (cytosol)
   Genes: k141_53_20

8. Methionine racemase
   L-Methionine <=> D-Methionine  (cytosol)
   Genes: k141_53_20

9. D Amino acid dehydrogenase  D met
   FAD + H2O + D-Methionine => 2-keto-4-methylthiobutyrate + FADH2 + Ammonium  (cytosol)
   Genes: k141_189_4